One subsystem of 1948480.0 (lanl/friendlyNets), a genome-scale metabolic model of Dehalococcoidia bacterium UBA2158: 5 reactions and 4 genes.
The model file names no subsystems; reactions are grouped by the subsystem or pathway that their identifiers have in BiGG, VMH, KEGG or MetaCyc, so a group may be only a fragment of its pathway.

reaction | equation | compartment | EC | gene rule | PMID
ATP:D-fructose-6-phosphate 1-phosphotransferase | D-fructose-6-phosphate + ATP → D-fructose-1,6-bisphosphate + ADP + H+ | cytosol | 2.7.1.11 | MCZ7575645.1 or MCZ7575644.1 | -
D-fructose-1,6-bisphosphate D-glyceraldehyde-3-phosphate-lyase (glycerone-phosphate-forming) | D-fructose-1,6-bisphosphate ⇌ Glycerone-phosphate + Glyceraldehyde3-phosphate | cytosol | 4.1.2.13 | MCZ7575664.1 | -
methanol:NAD+ oxidoreductase | Methanol + NAD → NADH + Formaldehyde + H+ | cytosol | 1.1.1.244 | - | -
S-(hydroxymethyl)glutathione synthase | Formaldehyde + GSH ⇌ S-(Hydroxymethyl)glutathione | cytosol | 4.4.1.22 | - | -
S-(hydroxymethyl)glutathione dehydrogenase | S-(Hydroxymethyl)glutathione + NAD ⇌ S-Formylglutathione + NADH + H+ | cytosol | 1.-.-.-, 1.1.1.284 | MCZ7577407.1 | -

Subsystem: Methane metabolism